Reactions with no subsystem in Homo sapiens (part 99 of 100)
Subsystem of ecHuman-GEM-integrated (HanhanXioyoge/ECOMAP), a genome-scale metabolic model of Homo sapiens. It holds 24260 reactions and 1890 genes.

- H2O + pyridoxamine-phosphate -> Pi + pyridoxamine in the cytosol. pyridoxamine-5'-phosphate phosphohydrolase (EC 3.1.3.74), encoded by PDXP.
- UDP-galactose -> UDP-glucose in the cytosol. UDP-glucose 4-epimerase (EC 5.1.3.2), encoded by GALE.
- ATP + thiamin -> AMP + H+ + thiamin-PP in the cytosol. ATP:thiamine diphosphotransferase (EC 2.7.6.2), encoded by TPK1.
- ATP + thiamin-PP -> ADP + thiamin-PPP in the cytosol. ATP:thiamine-diphosphate phosphotransferase (EC 2.7.6.2), encoded by TPK1.
- H2O + thiamin-PPP -> H+ + Pi + thiamin-PP in the cytosol. Thiamin-triphosphate phosphohydrolase (EC 3.6.1.28), encoded by THTPA.
- H2O + thiamin-PP -> H+ + Pi + thiamin-P in the cytosol. Thiamin diphosphate phosphohydrolase (EC 3.6.1.15), encoded by NTPCR.
- H2O + thiamin-P -> Pi + thiamin in the cytosol. thiamin monophosphate phosphohydrolase, no gene assigned.
- ATP + H+ + nicotinate ribonucleotide -> deamido-NAD + PPi in the nucleus. ATP:nicotinamide-nucleotide adenylyltransferase (EC 2.7.7.1), encoded by NMNAT1.
- deamido-NAD + PPi -> ATP + H+ + nicotinate ribonucleotide in the nucleus. ATP:nicotinamide-nucleotide adenylyltransferase (reversible) (EC 2.7.7.1), encoded by NMNAT1.
- ATP + deamido-NAD + NH3 -> AMP + NAD+ + PPi in the nucleus. deamido-NAD+:ammonia ligase (AMP-forming) (EC 6.3.5.1), encoded by NADSYN1.
- glucose-6-phosphate + NADP+ -> glucono-1,5-lactone-6-phosphate + H+ + NADPH in the endoplasmic reticulum. D-glucose-6-phosphate:NADP+ 1-oxidoreductase (EC 1.1.1.49), encoded by G6PD.
- glucono-1,5-lactone-6-phosphate + H2O -> 6-phospho-D-gluconate + H+ in the endoplasmic reticulum. 6-Phospho-D-glucono-1,5-lactone lactonohydrolase (EC 3.1.1.31), encoded by H6PD.
- 6-phospho-D-gluconate + NADP+ -> CO2 + NADPH + ribulose-5-phosphate in the endoplasmic reticulum. 6-phospho-D-gluconate:NADP+ 2-oxidoreductase (decarboxylating) (EC 1.1.1.44), encoded by PGD.
- ribulose-5-phosphate -> ribose-5-phosphate in the endoplasmic reticulum. D-ribose-5-phosphate aldose-ketose-isomerase (reversible) (EC 5.3.1.6), encoded by RPIA.
- ribose-5-phosphate -> ribulose-5-phosphate in the endoplasmic reticulum. D-ribose-5-phosphate aldose-ketose-isomerase (EC 5.3.1.6), encoded by RPIA.
- glucono-1,5-lactone-6-phosphate + H+ + NADH -> glucose-6-phosphate + NAD+ in the endoplasmic reticulum. D-glucose-6-phosphate:NAD+ 1-oxidoreductase (EC 3.1.1.31), encoded by H6PD.
- glucose-6-phosphate + H2O -> glucose + Pi in the endoplasmic reticulum. D-Glucose-6-phosphate phosphohydrolase (EC 3.1.3.9), encoded by G6PC1.
- glucose-6-phosphate + H2O -> glucose + Pi in the endoplasmic reticulum. D-Glucose-6-phosphate phosphohydrolase (EC 3.1.3.9), encoded by G6PC3.
- glucose-6-phosphate + H2O -> glucose + Pi in the endoplasmic reticulum. D-Glucose-6-phosphate phosphohydrolase (EC 3.1.3.9), encoded by G6PC2.
- glucose-6-phosphate + NAD+ -> glucono-1,5-lactone-6-phosphate + H+ + NADH in the endoplasmic reticulum. D-glucose-6-phosphate:NAD+ 1-oxidoreductase (reversible) (EC 3.1.1.31), encoded by H6PD.
- glucono-1,5-lactone-6-phosphate + H+ + NADH -> glucose-6-phosphate + NAD+ in the endoplasmic reticulum. D-glucose-6-phosphate:NAD+ 1-oxidoreductase (EC 3.1.1.31), encoded by PGLS.
- glucose-6-phosphate + NAD+ -> glucono-1,5-lactone-6-phosphate + H+ + NADH in the endoplasmic reticulum. D-glucose-6-phosphate:NAD+ 1-oxidoreductase (reversible) (EC 3.1.1.31), encoded by PGLS.
- glucose-6-phosphate + H2O -> glucose + Pi in the endoplasmic reticulum. MAR20020 (EC 3.1.3.9, 3.1.3.58), encoded by G6PC1.
- glucose-6-phosphate + H2O -> glucose + Pi in the endoplasmic reticulum. MAR20020 (EC 3.1.3.9, 3.1.3.58), encoded by G6PC3.
- DHAP + H2O -> glycerone + Pi in the extracellular. Glycerone phosphate phosphohydrolase (EC 3.1.3.1), encoded by ALPL.
- glycerone + Pi -> DHAP + H2O in the extracellular. Glycerone phosphate phosphohydrolase (reversible) (EC 3.1.3.1), encoded by ALPL.
- DHAP + H2O -> glycerone + Pi in the extracellular. Glycerone phosphate phosphohydrolase (EC 3.1.3.1), encoded by ALPP.
- glycerone + Pi -> DHAP + H2O in the extracellular. Glycerone phosphate phosphohydrolase (reversible) (EC 3.1.3.1), encoded by ALPP.
- DHAP + H2O -> glycerone + Pi in the extracellular. Glycerone phosphate phosphohydrolase (EC 3.1.3.1), encoded by ALPG.
- glycerone + Pi -> DHAP + H2O in the extracellular. Glycerone phosphate phosphohydrolase (reversible) (EC 3.1.3.1), encoded by ALPG.
- DHAP + H2O -> glycerone + Pi in the extracellular. Glycerone phosphate phosphohydrolase (EC 3.1.3.1), encoded by ALPI.
- glycerone + Pi -> DHAP + H2O in the extracellular. Glycerone phosphate phosphohydrolase (reversible) (EC 3.1.3.1), encoded by ALPI.
- ATP + glycerone -> ADP + DHAP + H+ in the extracellular. ATP:glycerone phosphotransferase (EC 2.7.1.29), encoded by TKFC.
- 4alpha-hydroxytetrahydrobiopterin -> H2O + O2-4a-cyclic-tetrahydrobiopterin in the nucleus. MAR04540_EXP_1 (EC 4.2.1.96), encoded by PCBD2.
- H2O + O2-4a-cyclic-tetrahydrobiopterin -> 4alpha-hydroxytetrahydrobiopterin in the nucleus. (reversible) (EC 4.2.1.96), encoded by PCBD2.
- 4alpha-hydroxytetrahydrobiopterin -> H2O + O2-4a-cyclic-tetrahydrobiopterin in the nucleus. MAR04540_EXP_2 (EC 4.2.1.96), encoded by PCBD1.
- H2O + O2-4a-cyclic-tetrahydrobiopterin -> 4alpha-hydroxytetrahydrobiopterin in the nucleus. (reversible) (EC 4.2.1.96), encoded by PCBD1.
- 4alpha-hydroxytetrahydrobiopterin -> H2O + quinonoid dihydrobiopterin in the nucleus. 4a-hydroxytetrahydrobiopterin hydro-lyase (EC 4.2.1.96), encoded by PCBD2.
- quinonoid dihydrobiopterin -> O2-4a-cyclic-tetrahydrobiopterin in the nucleus. (reversible) (EC 4.2.1.96), encoded by PCBD2.
- O2-4a-cyclic-tetrahydrobiopterin -> quinonoid dihydrobiopterin in the nucleus. MAR04542_EXP_1 (EC 4.2.1.96), encoded by PCBD2.
- quinonoid dihydrobiopterin -> O2-4a-cyclic-tetrahydrobiopterin in the nucleus. (reversible) (EC 4.2.1.96), encoded by PCBD1.
- O2-4a-cyclic-tetrahydrobiopterin -> quinonoid dihydrobiopterin in the nucleus. MAR04542_EXP_2 (EC 4.2.1.96), encoded by PCBD1.
- H2O + quinonoid dihydrobiopterin -> 4alpha-hydroxytetrahydrobiopterin in the nucleus. 4a-hydroxytetrahydrobiopterin hydro-lyase (reversible) (EC 4.2.1.96), encoded by PCBD2.
- 4alpha-hydroxytetrahydrobiopterin -> H2O + quinonoid dihydrobiopterin in the nucleus. 4a-hydroxytetrahydrobiopterin hydro-lyase (EC 4.2.1.96), encoded by PCBD1.
- H2O + quinonoid dihydrobiopterin -> 4alpha-hydroxytetrahydrobiopterin in the nucleus. 4a-hydroxytetrahydrobiopterin hydro-lyase (reversible) (EC 4.2.1.96), encoded by PCBD1.
- H2O + NAD+ + phenylacetaldehyde -> 2 H+ + NADH + phenylacetate in the mitochondria. Phenylacetaldehyde:NAD+ oxidoreductase (EC 1.2.1.5, 1.2.1.39), encoded by ALDH3B1.
- 2 H+ + NADPH + phenylacetate -> H2O + NADP+ + phenylacetaldehyde in the mitochondria. Aldehyde:NADP+ oxidoreductase (EC 1.2.1.5), encoded by ALDH3B1.
- H2O + NAD+ + phenylacetaldehyde -> 2 H+ + NADH + phenylacetate in the mitochondria. Phenylacetaldehyde:NAD+ oxidoreductase (EC 1.2.1.5, 1.2.1.39), encoded by ALDH3A1.
- 2 H+ + NADPH + phenylacetate -> H2O + NADP+ + phenylacetaldehyde in the mitochondria. Aldehyde:NADP+ oxidoreductase (EC 1.2.1.5), encoded by ALDH3A1.
- H2O + NAD+ + phenylacetaldehyde -> 2 H+ + NADH + phenylacetate in the mitochondria. Phenylacetaldehyde:NAD+ oxidoreductase (EC 1.2.1.5, 1.2.1.39), encoded by ALDH3B2.
- 2 H+ + NADPH + phenylacetate -> H2O + NADP+ + phenylacetaldehyde in the mitochondria. Aldehyde:NADP+ oxidoreductase (EC 1.2.1.5), encoded by ALDH3B2.
- H2O + NAD+ + phenylacetaldehyde -> 2 H+ + NADH + phenylacetate in the mitochondria. Phenylacetaldehyde:NAD+ oxidoreductase (EC 1.2.1.5, 1.2.1.39), encoded by ALDH1A3.
- 2 H+ + NADPH + phenylacetate -> H2O + NADP+ + phenylacetaldehyde in the mitochondria. Aldehyde:NADP+ oxidoreductase (EC 1.2.1.5), encoded by ALDH1A3.
- H2O + NADP+ + phenylacetaldehyde -> 2 H+ + NADPH + phenylacetate in the mitochondria. Aldehyde:NADP+ oxidoreductase (reversible) (EC 1.2.1.5), encoded by ALDH3B1.
- ATP + CoA + phenylacetate -> AMP + phenylacetyl-CoA + PPi in the mitochondria. Phenylacetate Coenzyme A Ligase, Mitochondrial, no gene assigned.
- H2O + NADP+ + phenylacetaldehyde -> 2 H+ + NADPH + phenylacetate in the mitochondria. Aldehyde:NADP+ oxidoreductase (reversible) (EC 1.2.1.5), encoded by ALDH3A1.
- H2O + NADP+ + phenylacetaldehyde -> 2 H+ + NADPH + phenylacetate in the mitochondria. Aldehyde:NADP+ oxidoreductase (reversible) (EC 1.2.1.5), encoded by ALDH3B2.
- H2O + NADP+ + phenylacetaldehyde -> 2 H+ + NADPH + phenylacetate in the mitochondria. Aldehyde:NADP+ oxidoreductase (reversible) (EC 1.2.1.5), encoded by ALDH1A3.
- (R)-4-phosphopantothenoyl-cysteine + ADP + H+ -> ATP + N-pantothenoylcysteine in the mitochondria. ATP:pantothenate 4'-phosphotransferase (EC 2.7.1.33), encoded by PANK3.
- ATP + N-pantothenoylcysteine -> (R)-4-phosphopantothenoyl-cysteine + ADP + H+ in the mitochondria. ATP:pantothenate 4'-phosphotransferase (reversible) (EC 2.7.1.33), encoded by PANK3.
- (R)-4-phosphopantothenoyl-cysteine + ADP + H+ -> ATP + N-pantothenoylcysteine in the mitochondria. ATP:pantothenate 4'-phosphotransferase (EC 2.7.1.33), encoded by PANK2.
- ATP + N-pantothenoylcysteine -> (R)-4-phosphopantothenoyl-cysteine + ADP + H+ in the mitochondria. ATP:pantothenate 4'-phosphotransferase (reversible) (EC 2.7.1.33), encoded by PANK2.
- (R)-4-phosphopantothenoyl-cysteine + ADP + H+ -> ATP + N-pantothenoylcysteine in the mitochondria. ATP:pantothenate 4'-phosphotransferase (EC 2.7.1.33), encoded by PANK1.
- ATP + N-pantothenoylcysteine -> (R)-4-phosphopantothenoyl-cysteine + ADP + H+ in the mitochondria. ATP:pantothenate 4'-phosphotransferase (reversible) (EC 2.7.1.33), encoded by PANK1.
- (R)-4-phosphopantothenoyl-cysteine + H+ -> CO2 + phosphopantetheine in the mitochondria. N-[(R)-4'-Phosphopantothenoyl]-L-cysteine carboxy-lyase (EC 4.1.1.36), encoded by PPCDC.
- 2-aminoadipate 6-semialdehyde + H2O + NAD+ -> 2 H+ + L-2-aminoadipate + NADH in the cytosol. L-2-aminoadipate-6-semialdehyde:NAD+ 6-oxidoreductase (EC 1.2.1.31), encoded by ALDH7A1.
- 1-piperideine-6-carboxylate + H+ + H2O -> 2-aminoadipate 6-semialdehyde in the cytosol. (S)-2-amino-6-oxohexanoate hydro-lyase (spontaneous) (EC 1.14.17.1), no gene assigned.
- 2-aminoadipate 6-semialdehyde -> 1-piperideine-6-carboxylate + H+ + H2O in the cytosol. (S)-2-amino-6-oxohexanoate hydro-lyase (spontaneous) (reversible) (EC 1.14.17.1), no gene assigned.
- hydrogen-cyanide + mercaptopyruvate -> H+ + pyruvate + thiocyanate in the cytosol. MAR06518_EXP_1 (EC 2.8.1.2), encoded by MPST.
- hydrogen-cyanide + mercaptopyruvate -> H+ + pyruvate + thiocyanate in the cytosol. MAR06518_EXP_2 (EC 2.8.1.2), encoded by TST.
- 3-mercaptolactate + NAD+ -> H+ + mercaptopyruvate + NADH in the cytosol. 3-Mercaptolactate:NAD+ oxidoreductase (EC 1.1.1.27), encoded by LDHB.
- H+ + mercaptopyruvate + NADH -> 3-mercaptolactate + NAD+ in the cytosol. 3-Mercaptolactate:NAD+ oxidoreductase (reversible) (EC 1.1.1.27), encoded by LDHB.
- 3-mercaptolactate + NAD+ -> H+ + mercaptopyruvate + NADH in the cytosol. 3-Mercaptolactate:NAD+ oxidoreductase (EC 1.1.1.27), encoded by LDHC.
- H+ + mercaptopyruvate + NADH -> 3-mercaptolactate + NAD+ in the cytosol. 3-Mercaptolactate:NAD+ oxidoreductase (reversible) (EC 1.1.1.27), encoded by LDHC.
- 3-mercaptolactate + NAD+ -> H+ + mercaptopyruvate + NADH in the cytosol. 3-Mercaptolactate:NAD+ oxidoreductase (EC 1.1.1.27), encoded by LDHAL6A.
- H+ + mercaptopyruvate + NADH -> 3-mercaptolactate + NAD+ in the cytosol. 3-Mercaptolactate:NAD+ oxidoreductase (reversible) (EC 1.1.1.27), encoded by LDHAL6A.
- 3-mercaptolactate + NAD+ -> H+ + mercaptopyruvate + NADH in the cytosol. 3-Mercaptolactate:NAD+ oxidoreductase (EC 1.1.1.27), encoded by LDHAL6B.
- H+ + mercaptopyruvate + NADH -> 3-mercaptolactate + NAD+ in the cytosol. 3-Mercaptolactate:NAD+ oxidoreductase (reversible) (EC 1.1.1.27), encoded by LDHAL6B.
- ATP + PI pool -> 1-phosphatidyl-1D-myo-inositol-5-phosphate + ADP + H+ in the Golgi apparatus. MAR06580_EXP_1 (EC 2.7.1.68), encoded by PIP5K1B.
- 1-phosphatidyl-1D-myo-inositol-5-phosphate + H2O -> PI pool + Pi in the Golgi apparatus. MAR06584_EXP_1 (EC 3.1.3.67), encoded by TPTE2.
- ATP + PI pool -> 1-phosphatidyl-1D-myo-inositol-5-phosphate + ADP + H+ in the Golgi apparatus. MAR06580_EXP_2 (EC 2.7.1.68), encoded by PIP5K1A.
- 1-phosphatidyl-1D-myo-inositol-5-phosphate + H2O -> PI pool + Pi in the Golgi apparatus. MAR06584_EXP_2 (EC 3.1.3.67), encoded by PTEN.
- ATP + PI pool -> 1-phosphatidyl-1D-myo-inositol-5-phosphate + ADP + H+ in the Golgi apparatus. MAR06580_EXP_3 (EC 2.7.1.68), encoded by PIP5KL1.
- ATP + PI pool -> 1-phosphatidyl-1D-myo-inositol-5-phosphate + ADP + H+ in the Golgi apparatus. MAR06580_EXP_4 (EC 2.7.1.68), encoded by PIP5K1C.
- H2O2 + urate -> alloxan + 2 H+ + urea in the extracellular. MAR06603_EXP_1 (EC 1.11.1.7), encoded by PRDX6.
- alloxan + 2 H+ + urea -> H2O2 + urate in the extracellular. (reversible) (EC 1.11.1.7), encoded by PRDX6.
- H2O2 + urate -> alloxan + 2 H+ + urea in the extracellular. MAR06603_EXP_2 (EC 1.11.1.7), encoded by EPX.
- alloxan + 2 H+ + urea -> H2O2 + urate in the extracellular. (reversible) (EC 1.11.1.7), encoded by EPX.
- H2O2 + urate -> alloxan + 2 H+ + urea in the extracellular. MAR06603_EXP_3 (EC 1.11.1.7), encoded by PXDN.
- alloxan + 2 H+ + urea -> H2O2 + urate in the extracellular. (reversible) (EC 1.11.1.7), encoded by PXDN.
- H2O2 + urate -> alloxan + 2 H+ + urea in the extracellular. MAR06603_EXP_4 (EC 1.11.1.7), encoded by LPO.
- alloxan + 2 H+ + urea -> H2O2 + urate in the extracellular. (reversible) (EC 1.11.1.7), encoded by LPO.
- 3,5-diiodo-L-thyronine + iodide + NADP+ -> NADPH + triiodothyronine in the endoplasmic reticulum. MAR06841_EXP_1 (EC 1.97.1.10), encoded by DIO2.
- NADPH + triiodothyronine -> 3,5-diiodo-L-thyronine + iodide + NADP+ in the endoplasmic reticulum. (reversible) (EC 1.97.1.10), encoded by DIO2.
- 3,5-diiodo-L-thyronine + iodide + NADP+ -> NADPH + triiodothyronine in the endoplasmic reticulum. MAR06841_EXP_2 (EC 1.97.1.10), encoded by DIO1.
- NADPH + triiodothyronine -> 3,5-diiodo-L-thyronine + iodide + NADP+ in the endoplasmic reticulum. (reversible) (EC 1.97.1.10), encoded by DIO1.
- 3,5-diiodo-L-thyronine + NADPH -> 3-monoiodo-L-thyronine + iodide + NADP+ in the endoplasmic reticulum. MAR06849_EXP_1 (EC 1.97.1.10), encoded by DIO2.
- 3-monoiodo-L-thyronine + iodide + NADP+ -> 3,5-diiodo-L-thyronine + NADPH in the endoplasmic reticulum. (reversible) (EC 1.97.1.10), encoded by DIO2.
- 3,5-diiodo-L-thyronine + NADPH -> 3-monoiodo-L-thyronine + iodide + NADP+ in the endoplasmic reticulum. MAR06849_EXP_2 (EC 1.97.1.10), encoded by DIO1.
- 3-monoiodo-L-thyronine + iodide + NADP+ -> 3,5-diiodo-L-thyronine + NADPH in the endoplasmic reticulum. (reversible) (EC 1.97.1.10), encoded by DIO1.
- bromobenzene + H+ + NADPH + O2 -> bromobenzene-3,4-oxide + H2O + NADP+ in the cytosol. bromobenzene, NADPH:oxygen oxidoreductase (RH-hydroxylating or -epoxidizing) (EC 1.14.14.1), encoded by CYP3A43.
- bromobenzene-3,4-oxide + H2O -> bromobenzene-3,4-dihydrodiol in the cytosol. bromobenzene-3,4-oxide hydrolase (EC 3.3.2.9), encoded by EPHX1.
- bromobenzene-3,4-dihydrodiol -> 4-bromocatechol + 2 H+ in the cytosol. MAR07047, no gene assigned.
- 4-bromocatechol -> 4-bromo-3,5-cyclohexadiene-1,2-dione + 2 H+ in the cytosol. MAR07046, no gene assigned.
- bromobenzene-3,4-oxide -> 4-bromophenol in the cytosol. MAR07043, no gene assigned.
- 4-bromophenol + H+ + NADPH + O2 -> 4-bromophenol-2,3-epoxide + H2O + NADP+ in the cytosol. 4-bromophenol, NADPH:oxygen oxidoreductase (RH-hydroxylating or -epoxidizing) (EC 1.14.14.1), encoded by CYP2E1.
- 4-bromophenol-2,3-epoxide -> 4-bromocatechol in the cytosol. MAR07045, no gene assigned.
- bromobenzene + H+ + NADPH + O2 -> bromobenzene-3,4-oxide + H2O + NADP+ in the cytosol. bromobenzene, NADPH:oxygen oxidoreductase (RH-hydroxylating or -epoxidizing) (EC 1.14.14.1), encoded by CYP2C19.
- bromobenzene + H+ + NADPH + O2 -> bromobenzene-3,4-oxide + H2O + NADP+ in the cytosol. bromobenzene, NADPH:oxygen oxidoreductase (RH-hydroxylating or -epoxidizing) (EC 1.14.14.1), encoded by CYP3A5.
- bromobenzene + H+ + NADPH + O2 -> bromobenzene-3,4-oxide + H2O + NADP+ in the cytosol. bromobenzene, NADPH:oxygen oxidoreductase (RH-hydroxylating or -epoxidizing) (EC 1.14.14.1), encoded by CYP2C18.
- bromobenzene + H+ + NADPH + O2 -> bromobenzene-3,4-oxide + H2O + NADP+ in the cytosol. bromobenzene, NADPH:oxygen oxidoreductase (RH-hydroxylating or -epoxidizing) (EC 1.14.14.1), encoded by CYP1B1.
- bromobenzene + H+ + NADPH + O2 -> bromobenzene-3,4-oxide + H2O + NADP+ in the cytosol. bromobenzene, NADPH:oxygen oxidoreductase (RH-hydroxylating or -epoxidizing) (EC 1.14.14.1), encoded by CYP2C9.
- bromobenzene + H+ + NADPH + O2 -> bromobenzene-3,4-oxide + H2O + NADP+ in the cytosol. bromobenzene, NADPH:oxygen oxidoreductase (RH-hydroxylating or -epoxidizing) (EC 1.14.14.1), encoded by CYP2C8.
- bromobenzene + H+ + NADPH + O2 -> bromobenzene-3,4-oxide + H2O + NADP+ in the cytosol. bromobenzene, NADPH:oxygen oxidoreductase (RH-hydroxylating or -epoxidizing) (EC 1.14.14.1), encoded by CYP1A1.
- bromobenzene + H+ + NADPH + O2 -> bromobenzene-3,4-oxide + H2O + NADP+ in the cytosol. bromobenzene, NADPH:oxygen oxidoreductase (RH-hydroxylating or -epoxidizing) (EC 1.14.14.1), encoded by CYP3A4.
- bromobenzene + H+ + NADPH + O2 -> bromobenzene-3,4-oxide + H2O + NADP+ in the cytosol. bromobenzene, NADPH:oxygen oxidoreductase (RH-hydroxylating or -epoxidizing) (EC 1.14.14.1), encoded by CYP3A7.
- bromobenzene + H+ + NADPH + O2 -> bromobenzene-2,3-oxide + H2O + NADP+ in the cytosol. bromobenzene, NADPH:oxygen oxidoreductase (RH-hydroxylating or -epoxidizing) (EC 1.14.14.1), encoded by CYP3A43.
- bromobenzene-2,3-oxide + H2O + NADP+ -> bromobenzene + H+ + NADPH + O2 in the cytosol. bromobenzene, NADPH:oxygen oxidoreductase (RH-hydroxylating or -epoxidizing) (reversible) (EC 1.14.14.1), encoded by CYP3A43.
- bromobenzene + H+ + NADPH + O2 -> bromobenzene-2,3-oxide + H2O + NADP+ in the cytosol. bromobenzene, NADPH:oxygen oxidoreductase (RH-hydroxylating or -epoxidizing) (EC 1.14.14.1), encoded by CYP2C19.
- bromobenzene-2,3-oxide + H2O + NADP+ -> bromobenzene + H+ + NADPH + O2 in the cytosol. bromobenzene, NADPH:oxygen oxidoreductase (RH-hydroxylating or -epoxidizing) (reversible) (EC 1.14.14.1), encoded by CYP2C19.
- bromobenzene + H+ + NADPH + O2 -> bromobenzene-2,3-oxide + H2O + NADP+ in the cytosol. bromobenzene, NADPH:oxygen oxidoreductase (RH-hydroxylating or -epoxidizing) (EC 1.14.14.1), encoded by CYP3A5.
- bromobenzene-2,3-oxide + H2O + NADP+ -> bromobenzene + H+ + NADPH + O2 in the cytosol. bromobenzene, NADPH:oxygen oxidoreductase (RH-hydroxylating or -epoxidizing) (reversible) (EC 1.14.14.1), encoded by CYP3A5.
- bromobenzene + H+ + NADPH + O2 -> bromobenzene-2,3-oxide + H2O + NADP+ in the cytosol. bromobenzene, NADPH:oxygen oxidoreductase (RH-hydroxylating or -epoxidizing) (EC 1.14.14.1), encoded by CYP2C18.
- bromobenzene-2,3-oxide + H2O + NADP+ -> bromobenzene + H+ + NADPH + O2 in the cytosol. bromobenzene, NADPH:oxygen oxidoreductase (RH-hydroxylating or -epoxidizing) (reversible) (EC 1.14.14.1), encoded by CYP2C18.
- bromobenzene + H+ + NADPH + O2 -> bromobenzene-2,3-oxide + H2O + NADP+ in the cytosol. bromobenzene, NADPH:oxygen oxidoreductase (RH-hydroxylating or -epoxidizing) (EC 1.14.14.1), encoded by CYP1B1.
- bromobenzene-2,3-oxide + H2O + NADP+ -> bromobenzene + H+ + NADPH + O2 in the cytosol. bromobenzene, NADPH:oxygen oxidoreductase (RH-hydroxylating or -epoxidizing) (reversible) (EC 1.14.14.1), encoded by CYP1B1.
- bromobenzene + H+ + NADPH + O2 -> bromobenzene-2,3-oxide + H2O + NADP+ in the cytosol. bromobenzene, NADPH:oxygen oxidoreductase (RH-hydroxylating or -epoxidizing) (EC 1.14.14.1), encoded by CYP2C9.
- bromobenzene-2,3-oxide + H2O + NADP+ -> bromobenzene + H+ + NADPH + O2 in the cytosol. bromobenzene, NADPH:oxygen oxidoreductase (RH-hydroxylating or -epoxidizing) (reversible) (EC 1.14.14.1), encoded by CYP2C9.
- bromobenzene + H+ + NADPH + O2 -> bromobenzene-2,3-oxide + H2O + NADP+ in the cytosol. bromobenzene, NADPH:oxygen oxidoreductase (RH-hydroxylating or -epoxidizing) (EC 1.14.14.1), encoded by CYP2C8.
- bromobenzene-2,3-oxide + H2O + NADP+ -> bromobenzene + H+ + NADPH + O2 in the cytosol. bromobenzene, NADPH:oxygen oxidoreductase (RH-hydroxylating or -epoxidizing) (reversible) (EC 1.14.14.1), encoded by CYP2C8.
- bromobenzene + H+ + NADPH + O2 -> bromobenzene-2,3-oxide + H2O + NADP+ in the cytosol. bromobenzene, NADPH:oxygen oxidoreductase (RH-hydroxylating or -epoxidizing) (EC 1.14.14.1), encoded by CYP1A1.
- bromobenzene-2,3-oxide + H2O + NADP+ -> bromobenzene + H+ + NADPH + O2 in the cytosol. bromobenzene, NADPH:oxygen oxidoreductase (RH-hydroxylating or -epoxidizing) (reversible) (EC 1.14.14.1), encoded by CYP1A1.
- bromobenzene + H+ + NADPH + O2 -> bromobenzene-2,3-oxide + H2O + NADP+ in the cytosol. bromobenzene, NADPH:oxygen oxidoreductase (RH-hydroxylating or -epoxidizing) (EC 1.14.14.1), encoded by CYP3A4.
- bromobenzene-2,3-oxide + H2O + NADP+ -> bromobenzene + H+ + NADPH + O2 in the cytosol. bromobenzene, NADPH:oxygen oxidoreductase (RH-hydroxylating or -epoxidizing) (reversible) (EC 1.14.14.1), encoded by CYP3A4.
- bromobenzene + H+ + NADPH + O2 -> bromobenzene-2,3-oxide + H2O + NADP+ in the cytosol. bromobenzene, NADPH:oxygen oxidoreductase (RH-hydroxylating or -epoxidizing) (EC 1.14.14.1), encoded by CYP3A7.
- bromobenzene-2,3-oxide + H2O + NADP+ -> bromobenzene + H+ + NADPH + O2 in the cytosol. bromobenzene, NADPH:oxygen oxidoreductase (RH-hydroxylating or -epoxidizing) (reversible) (EC 1.14.14.1), encoded by CYP3A7.
- bromobenzene-2,3-oxide -> 2-bromophenol in the cytosol. (reversible), no gene assigned.
- 2-bromophenol -> bromobenzene-2,3-oxide in the cytosol. MAR07049, no gene assigned.
- 1,2-dibromoethane + GSH -> glutathione episulfonium ion + 2 H+ + 2 hydrobromic acid in the cytosol. 1,2-dibromoethane:glutathione ethylenetransferase (episulfonium-forming), encoded by MGST1.
- glutathione episulfonium ion + H2O -> S-(2-hydroxyethyl)glutathione in the cytosol. MAR07104, no gene assigned.
- 1,2-dibromoethane + GSH -> glutathione episulfonium ion + 2 H+ + 2 hydrobromic acid in the cytosol. 1,2-dibromoethane:glutathione ethylenetransferase (episulfonium-forming), encoded by GSTO1.
- 1,2-dibromoethane + GSH -> glutathione episulfonium ion + 2 H+ + 2 hydrobromic acid in the cytosol. 1,2-dibromoethane:glutathione ethylenetransferase (episulfonium-forming), encoded by GSTM4.
- 1,2-dibromoethane + GSH -> glutathione episulfonium ion + 2 H+ + 2 hydrobromic acid in the cytosol. 1,2-dibromoethane:glutathione ethylenetransferase (episulfonium-forming), encoded by GSTA4.
- 1,2-dibromoethane + GSH -> glutathione episulfonium ion + 2 H+ + 2 hydrobromic acid in the cytosol. 1,2-dibromoethane:glutathione ethylenetransferase (episulfonium-forming), encoded by GSTA3.
- 1,2-dibromoethane + GSH -> glutathione episulfonium ion + 2 H+ + 2 hydrobromic acid in the cytosol. 1,2-dibromoethane:glutathione ethylenetransferase (episulfonium-forming), encoded by GSTA5.
- 1,2-dibromoethane + GSH -> glutathione episulfonium ion + 2 H+ + 2 hydrobromic acid in the cytosol. 1,2-dibromoethane:glutathione ethylenetransferase (episulfonium-forming), encoded by GSTK1.
- 1,2-dibromoethane + GSH -> glutathione episulfonium ion + 2 H+ + 2 hydrobromic acid in the cytosol. 1,2-dibromoethane:glutathione ethylenetransferase (episulfonium-forming), encoded by GSTM2.
- 1,2-dibromoethane + GSH -> glutathione episulfonium ion + 2 H+ + 2 hydrobromic acid in the cytosol. 1,2-dibromoethane:glutathione ethylenetransferase (episulfonium-forming), encoded by GSTA1.
- 1,2-dibromoethane + GSH -> glutathione episulfonium ion + 2 H+ + 2 hydrobromic acid in the cytosol. 1,2-dibromoethane:glutathione ethylenetransferase (episulfonium-forming), encoded by GSTA2.
- 1,2-dibromoethane + GSH -> glutathione episulfonium ion + 2 H+ + 2 hydrobromic acid in the cytosol. 1,2-dibromoethane:glutathione ethylenetransferase (episulfonium-forming), encoded by GSTO2.
- 1,2-dibromoethane + GSH -> glutathione episulfonium ion + 2 H+ + 2 hydrobromic acid in the cytosol. 1,2-dibromoethane:glutathione ethylenetransferase (episulfonium-forming), encoded by GSTP1.
- 1,2-dibromoethane + GSH -> glutathione episulfonium ion + 2 H+ + 2 hydrobromic acid in the cytosol. 1,2-dibromoethane:glutathione ethylenetransferase (episulfonium-forming), encoded by MGST2.
- 1,2-dibromoethane + GSH -> glutathione episulfonium ion + 2 H+ + 2 hydrobromic acid in the cytosol. 1,2-dibromoethane:glutathione ethylenetransferase (episulfonium-forming), encoded by GSTT2B.
- 1,2-dibromoethane + GSH -> glutathione episulfonium ion + 2 H+ + 2 hydrobromic acid in the cytosol. 1,2-dibromoethane:glutathione ethylenetransferase (episulfonium-forming), encoded by GSTM1.
- 1,2-dibromoethane + GSH -> glutathione episulfonium ion + 2 H+ + 2 hydrobromic acid in the cytosol. 1,2-dibromoethane:glutathione ethylenetransferase (episulfonium-forming), encoded by GSTM5.
- 1,2-dibromoethane + GSH -> glutathione episulfonium ion + 2 H+ + 2 hydrobromic acid in the cytosol. 1,2-dibromoethane:glutathione ethylenetransferase (episulfonium-forming), encoded by GSTM3.
- 1,2-dibromoethane + GSH -> glutathione episulfonium ion + 2 H+ + 2 hydrobromic acid in the cytosol. 1,2-dibromoethane:glutathione ethylenetransferase (episulfonium-forming), encoded by MGST3.
- ADP + dITP -> ATP + dIDP in the cytosol. ATP:dIDP phosphotransferase (EC 2.7.4.6), encoded by NME3.
- ATP + dIDP -> ADP + dITP in the cytosol. ATP:dIDP phosphotransferase (reversible) (EC 2.7.4.6), encoded by NME3.
- ADP + dITP -> ATP + dIDP in the cytosol. ATP:dIDP phosphotransferase (EC 2.7.4.6), encoded by NME4.
- ATP + dIDP -> ADP + dITP in the cytosol. ATP:dIDP phosphotransferase (reversible) (EC 2.7.4.6), encoded by NME4.
- ADP + dITP -> ATP + dIDP in the cytosol. ATP:dIDP phosphotransferase (EC 2.7.4.6), encoded by NME7.
- ATP + dIDP -> ADP + dITP in the cytosol. ATP:dIDP phosphotransferase (reversible) (EC 2.7.4.6), encoded by NME7.
- ADP + dITP -> ATP + dIDP in the cytosol. ATP:dIDP phosphotransferase (EC 2.7.4.6), encoded by NME6.
- ATP + dIDP -> ADP + dITP in the cytosol. ATP:dIDP phosphotransferase (reversible) (EC 2.7.4.6), encoded by NME6.
- ADP + dITP -> ATP + dIDP in the cytosol. ATP:dIDP phosphotransferase (EC 2.7.4.6), encoded by NME1.
- ATP + dIDP -> ADP + dITP in the cytosol. ATP:dIDP phosphotransferase (reversible) (EC 2.7.4.6), encoded by NME1.
- ADP + dITP -> ATP + dIDP in the cytosol. ATP:dIDP phosphotransferase (EC 2.7.4.6), encoded by NME2.
- ATP + dIDP -> ADP + dITP in the cytosol. ATP:dIDP phosphotransferase (reversible) (EC 2.7.4.6), encoded by NME2.
- dITP + H2O -> dIMP + H+ + PPi in the cytosol. MAR07879 (EC 3.6.1.19), encoded by ITPA.
- dIMP + H2O -> deoxyinosine + Pi in the cytosol. MAR07880 (EC 3.1.3.-), encoded by NT5C.
- ADP + dITP -> ATP + dIDP in the nucleus. ATP:dIDP phosphotransferase (EC 2.7.4.6), encoded by NME1.
- ATP + dIDP -> ADP + dITP in the nucleus. ATP:dIDP phosphotransferase (reversible) (EC 2.7.4.6), encoded by NME1.
- ADP + dITP -> ATP + dIDP in the nucleus. ATP:dIDP phosphotransferase (EC 2.7.4.6), encoded by NME2.
- ATP + dIDP -> ADP + dITP in the nucleus. ATP:dIDP phosphotransferase (reversible) (EC 2.7.4.6), encoded by NME2.
- ADP + dCTP -> ATP + dCDP in the mitochondria. ATP:dCDP phosphotransferase (EC 2.7.4.6), encoded by NME3.
- ATP + dCDP -> ADP + dCTP in the mitochondria. ATP:dCDP phosphotransferase (reversible) (EC 2.7.4.6), encoded by NME3.
- ADP + dCTP -> ATP + dCDP in the mitochondria. ATP:dCDP phosphotransferase (EC 2.7.4.6), encoded by NME4.
- ATP + dCDP -> ADP + dCTP in the mitochondria. ATP:dCDP phosphotransferase (reversible) (EC 2.7.4.6), encoded by NME4.
- ADP + dCTP -> ATP + dCDP in the mitochondria. ATP:dCDP phosphotransferase (EC 2.7.4.6), encoded by NME7.
- ATP + dCDP -> ADP + dCTP in the mitochondria. ATP:dCDP phosphotransferase (reversible) (EC 2.7.4.6), encoded by NME7.
- ADP + dCTP -> ATP + dCDP in the mitochondria. ATP:dCDP phosphotransferase (EC 2.7.4.6), encoded by AK9.
- ATP + dCDP -> ADP + dCTP in the mitochondria. ATP:dCDP phosphotransferase (reversible) (EC 2.7.4.6), encoded by AK9.
- ADP + dCTP -> ATP + dCDP in the mitochondria. ATP:dCDP phosphotransferase (EC 2.7.4.6), encoded by NME6.
- ATP + dCDP -> ADP + dCTP in the mitochondria. ATP:dCDP phosphotransferase (reversible) (EC 2.7.4.6), encoded by NME6.
- ADP + dCTP -> ATP + dCDP in the mitochondria. ATP:dCDP phosphotransferase (EC 2.7.4.6), encoded by NME1.
- ATP + dCDP -> ADP + dCTP in the mitochondria. ATP:dCDP phosphotransferase (reversible) (EC 2.7.4.6), encoded by NME1.
- ADP + dCTP -> ATP + dCDP in the mitochondria. ATP:dCDP phosphotransferase (EC 2.7.4.6), encoded by NME2.
- ATP + dCDP -> ADP + dCTP in the mitochondria. ATP:dCDP phosphotransferase (reversible) (EC 2.7.4.6), encoded by NME2.
- ADP + ITP -> ATP + IDP in the nucleus. ATP:IDP phosphotransferase (EC 2.7.4.6), encoded by NME1.
- ATP + IDP -> ADP + ITP in the nucleus. ATP:IDP phosphotransferase (reversible) (EC 2.7.4.6), encoded by NME1.
- ADP + ITP -> ATP + IDP in the nucleus. ATP:IDP phosphotransferase (EC 2.7.4.6), encoded by NME2.
- ATP + IDP -> ADP + ITP in the nucleus. ATP:IDP phosphotransferase (reversible) (EC 2.7.4.6), encoded by NME2.
- cortisone + H+ + NADPH -> cortisol + NADP+ in the endoplasmic reticulum. Cortisol:NADP+ 11-oxidoreductase (EC 1.1.1.146), encoded by HSD11B1.
- cortisol + NADP+ -> cortisone + H+ + NADPH in the endoplasmic reticulum. Cortisol:NADP+ 11-oxidoreductase (reversible) (EC 1.1.1.146), encoded by HSD11B1.
- cortisone + H+ + NADH -> cortisol + NAD+ in the endoplasmic reticulum. Cortisol:NAD+ 11-oxidoreductase (EC 1.1.1.-), encoded by HSD11B2.
- cortisol + NAD+ -> cortisone + H+ + NADH in the endoplasmic reticulum. Cortisol:NAD+ 11-oxidoreductase (reversible) (EC 1.1.1.-), encoded by HSD11B2.
- D-glucurono-6,3-lactone + H+ + NADPH -> L-gulono-1,4-lactone + NADP+ in the cytosol. MAR08348, no gene assigned.
- L-gulono-1,4-lactone + NADP+ -> D-glucurono-6,3-lactone + H+ + NADPH in the cytosol. (reversible), no gene assigned.
- D-glucurono-6,3-lactone + 2 H2O + NAD+ -> D-glucarate + 3 H+ + NADH in the cytosol. D-Glucuronolactone:NAD+ oxidoreductase (EC 1.2.1.3), encoded by ALDH3A2.
- D-glucurono-6,3-lactone + 2 H2O + NAD+ -> D-glucarate + 3 H+ + NADH in the cytosol. D-Glucuronolactone:NAD+ oxidoreductase (EC 1.2.1.3), encoded by ALDH2.
- D-glucurono-6,3-lactone + 2 H2O + NAD+ -> D-glucarate + 3 H+ + NADH in the cytosol. D-Glucuronolactone:NAD+ oxidoreductase (EC 1.2.1.3), encoded by ALDH1B1.
- D-glucurono-6,3-lactone + 2 H2O + NAD+ -> D-glucarate + 3 H+ + NADH in the cytosol. D-Glucuronolactone:NAD+ oxidoreductase (EC 1.2.1.3), encoded by ALDH9A1.
- D-glucurono-6,3-lactone + 2 H2O + NAD+ -> D-glucarate + 3 H+ + NADH in the cytosol. D-Glucuronolactone:NAD+ oxidoreductase (EC 1.2.1.3), encoded by ALDH7A1.
- ADP + creatine-phosphate + H+ -> ATP + creatine in the mitochondria. MAR08427_EXP_1 (EC 2.7.3.2), encoded by CKM.
- ATP + creatine -> ADP + creatine-phosphate + H+ in the mitochondria. (reversible) (EC 2.7.3.2), encoded by CKM.
- ADP + creatine-phosphate + H+ -> ATP + creatine in the mitochondria. MAR08427_EXP_2 (EC 2.7.3.2), encoded by CKMT2.
- ATP + creatine -> ADP + creatine-phosphate + H+ in the mitochondria. (reversible) (EC 2.7.3.2), encoded by CKMT2.
- ADP + creatine-phosphate + H+ -> ATP + creatine in the mitochondria. MAR08427_EXP_3 (EC 2.7.3.2), encoded by CKB.
- ATP + creatine -> ADP + creatine-phosphate + H+ in the mitochondria. (reversible) (EC 2.7.3.2), encoded by CKB.
- ADP + creatine-phosphate + H+ -> ATP + creatine in the mitochondria. MAR08427_EXP_4 (EC 2.7.3.2), encoded by CKMT1A.
- ATP + creatine -> ADP + creatine-phosphate + H+ in the mitochondria. (reversible) (EC 2.7.3.2), encoded by CKMT1A.
- ADP + creatine-phosphate + H+ -> ATP + creatine in the mitochondria. MAR08427_EXP_5 (EC 2.7.3.2), encoded by CKMT1B.
- ATP + creatine -> ADP + creatine-phosphate + H+ in the mitochondria. (reversible) (EC 2.7.3.2), encoded by CKMT1B.
- ADP + dCMP + H+ -> ATP + deoxycytidine in the mitochondria. ATP:deoxycitidine 5'-phosphotransferase, encoded by DCK.
- ATP + deoxycytidine -> ADP + dCMP + H+ in the mitochondria. ATP:deoxycitidine 5'-phosphotransferase (reversible), encoded by DCK.
- arachidonate + O2 -> 12(R)-HPETE in the cytosol. Arachidonate: oxygen 12-oxidoreductase (EC 1.13.11.-), encoded by ALOX12B.
- arachidonate + H+ + NADPH + 2 O2 -> H2O + NADP+ + prostaglandin H2 in the cytosol. MAR08557_EXP_1 (EC 1.14.99.1), encoded by PTGS2.
- arachidonate + H+ + NADPH + 2 O2 -> H2O + NADP+ + prostaglandin H2 in the cytosol. MAR08557_EXP_2 (EC 1.14.99.1), encoded by PTGS1.
- cob(II)alamin + NADH -> cob(I)alamin + H+ + NAD+ in the mitochondria. ATP:cob(I)alamin Co-beta-adenosyltransferase (EC 2.5.1.17), encoded by MMAB.
- cob(I)alamin + H+ + NAD+ -> cob(II)alamin + NADH in the mitochondria. ATP:cob(I)alamin Co-beta-adenosyltransferase (reversible) (EC 2.5.1.17), encoded by MMAB.
- cob(II)alamin + NADH -> cob(I)alamin + H+ + NAD+ in the mitochondria. ATP:cob(I)alamin Co-beta-adenosyltransferase (EC 2.5.1.17), encoded by MMAA.
- cob(I)alamin + H+ + NAD+ -> cob(II)alamin + NADH in the mitochondria. ATP:cob(I)alamin Co-beta-adenosyltransferase (reversible) (EC 2.5.1.17), encoded by MMAA.
- ATP + cob(I)alamin + H+ -> cobamide-coenzyme + triphosphate in the mitochondria. ATP:cob(I)alamin Co-beta-adenosyltransferase (EC 2.5.1.17), encoded by MMAB.
- cobamide-coenzyme + triphosphate -> ATP + cob(I)alamin + H+ in the mitochondria. ATP:cob(I)alamin Co-beta-adenosyltransferase (reversible) (EC 2.5.1.17), encoded by MMAB.
- ATP + cob(I)alamin + H+ -> cobamide-coenzyme + triphosphate in the mitochondria. ATP:cob(I)alamin Co-beta-adenosyltransferase (EC 2.5.1.17), encoded by MMAA.
- cobamide-coenzyme + triphosphate -> ATP + cob(I)alamin + H+ in the mitochondria. ATP:cob(I)alamin Co-beta-adenosyltransferase (reversible) (EC 2.5.1.17), encoded by MMAA.
- H2O + triphosphate -> H+ + Pi + PPi in the mitochondria. Triphosphate phosphohydrolase, no gene assigned.
- 2 [phosphorylase B] + 4 ATP -> [phosphorylase A] + 4 ADP in the cytosol. ATP:phosphorylase-b phosphotransferase (EC 2.7.11.19), encoded by PHKA1 and PHKB and PHKG1.
- [phosphorylase A] + 4 H2O -> 2 [phosphorylase B] + 4 H+ + 4 Pi in the cytosol. [Phosphorylase a] phosphohydrolase (EC 3.1.3.17), no gene assigned.
- 2 [phosphorylase B] + 4 ATP -> [phosphorylase A] + 4 ADP in the cytosol. ATP:phosphorylase-b phosphotransferase (EC 2.7.11.19), encoded by PHKA2.
- 2 [phosphorylase B] + 4 ATP -> [phosphorylase A] + 4 ADP in the cytosol. ATP:phosphorylase-b phosphotransferase (EC 2.7.11.19), encoded by CALM2.
- 2 [phosphorylase B] + 4 ATP -> [phosphorylase A] + 4 ADP in the cytosol. ATP:phosphorylase-b phosphotransferase (EC 2.7.11.19), encoded by PHKG2.
- 2 [phosphorylase B] + 4 ATP -> [phosphorylase A] + 4 ADP in the cytosol. ATP:phosphorylase-b phosphotransferase (EC 2.7.11.19), encoded by CALM3.
- 2 [phosphorylase B] + 4 ATP -> [phosphorylase A] + 4 ADP in the cytosol. ATP:phosphorylase-b phosphotransferase (EC 2.7.11.19), encoded by CALM1.
- MAM00190c + ATP -> [myosin light chain]-phosphate + ADP in the cytosol. ATP:myosin-light-chain O-phosphotransferase (EC 2.7.11.18), encoded by MYLK.
- [myosin light chain]-phosphate + H2O -> MAM00190c + H+ + Pi in the cytosol. [Myosin-light-chain]-phosphate phosphohydrolase (EC 3.1.3.53), no gene assigned.
- MAM00190c + ATP -> [myosin light chain]-phosphate + ADP in the cytosol. ATP:myosin-light-chain O-phosphotransferase (EC 2.7.11.18), encoded by MYLK2.
- MAM00190c + ATP -> [myosin light chain]-phosphate + ADP in the cytosol. ATP:myosin-light-chain O-phosphotransferase (EC 2.7.11.18), encoded by MYLK3.
- MAM00190c + ATP -> [myosin light chain]-phosphate + ADP in the cytosol. ATP:myosin-light-chain O-phosphotransferase (EC 2.7.11.18), encoded by MYLK4.
- [pyruvate dehydrogenase (acetyl transferring)]-phosphate + H2O -> [pyruvate dehydrogenase (acetyl transferring)] + Pi in the cytosol. [Pyruvate dehydrogenase (lipoamide)]-phosphate phosphohydrolase (EC 3.1.3.43), encoded by PDP1.
- [pyruvate dehydrogenase (acetyl transferring)] + ATP -> [pyruvate dehydrogenase (acetyl transferring)]-phosphate + ADP + H+ in the cytosol. ATP:[pyruvate dehydrogenase (lipoamide)] phosphotransferase (EC 2.7.11.2), encoded by PDK4.
- [pyruvate dehydrogenase (acetyl transferring)]-phosphate + H2O -> [pyruvate dehydrogenase (acetyl transferring)] + Pi in the cytosol. [Pyruvate dehydrogenase (lipoamide)]-phosphate phosphohydrolase (EC 3.1.3.43), encoded by PDP2.
- [pyruvate dehydrogenase (acetyl transferring)] + ATP -> [pyruvate dehydrogenase (acetyl transferring)]-phosphate + ADP + H+ in the cytosol. ATP:[pyruvate dehydrogenase (lipoamide)] phosphotransferase (EC 2.7.11.2), encoded by PDK2.
- [pyruvate dehydrogenase (acetyl transferring)] + ATP -> [pyruvate dehydrogenase (acetyl transferring)]-phosphate + ADP + H+ in the cytosol. ATP:[pyruvate dehydrogenase (lipoamide)] phosphotransferase (EC 2.7.11.2), encoded by PDK3.
- [pyruvate dehydrogenase (acetyl transferring)] + ATP -> [pyruvate dehydrogenase (acetyl transferring)]-phosphate + ADP + H+ in the cytosol. ATP:[pyruvate dehydrogenase (lipoamide)] phosphotransferase (EC 2.7.11.2), encoded by PDK1.
- GTP + L-hydroxylysine -> GDP + 5-Phosphonooxy-L-lysine in the cytosol. GTP:5-hydroxy-L-lysine O-phosphotransferase (EC 2.7.1.81), encoded by HYKK.
- GDP + 5-Phosphonooxy-L-lysine -> GTP + L-hydroxylysine in the cytosol. GTP:5-hydroxy-L-lysine O-phosphotransferase (reversible) (EC 2.7.1.81), encoded by HYKK.